Galactose metabolism in Saccharomyces cerevisiae S288C
Subsystem of The Consensus Genome-Scale Metabolic Model of Yeast (hongzhonglu/digital_cell_course), a genome-scale metabolic model of Saccharomyces cerevisiae S288C. It holds 6 reactions and 3 genes.

- D-glucose 1-phosphate + H+ + UTP <=> diphosphate + UDP-D-glucose in the cytoplasm. UTP-glucose-1-phosphate uridylyltransferase (EC 2.7.7.9), encoded by YHL012W or UGP1. PMID 7588797. KEGG R00289; MetaNetX MNXR143121. MetaNetX ID curated (PR #220)
- ATP + D-tagatose => ADP + H+ + D-tagatofuranose 6-phosphate in the cytoplasm. ATP:D-tagatose 6-phosphotransferase (EC 2.7.1.101), no gene assigned. KEGG R02927; MetaNetX MNXR107830. added after the Biolog update (PR #149); seed:rxn02094;D-tagatose_C Source
- D-tagatofuranose 6-phosphate <=> D-fructose 6-phosphate in the cytoplasm. D-tagatose 6-phosphate 4-epimerase, no gene assigned. added after the Biolog update (PR #149); D-tagatose_C Source
- H2O + stachyose => D-galactose + raffinose in the cytoplasm. a-galactosidase (stachyose) (EC 3.2.1.22), no gene assigned. KEGG R03634; MetaNetX MNXR100010. metabolites observed in metabolomics data (PR #156)
- ATP + D-galactose => ADP + alpha-D-galactose 1-phosphate + H+ in the cytoplasm. galactokinase (EC 2.7.1.6), encoded by GAL1. KEGG R01092; MetaNetX MNXR99985.
- sucrose + stachyose => 2 raffinose in the cytoplasm. stachyose synthase (EC 2.4.1.-), no gene assigned. MetaNetX MNXR122225. metabolites observed in metabolomics data (PR #156)